SRR9275557.asm1 (Gibbons-Lab/2021_microbiome_course_data): Fatty acid synthesis
Organism: an organism or community that the file does not name
4 reactions and 1 gene.
The model file names no subsystems; reactions are grouped by the subsystem or pathway that their identifiers have in BiGG, VMH, KEGG or MetaCyc, so a group may be only a fragment of its pathway.

1. Fatty acid biosynthesis (n-C14:1)
   Dodecanoyl-ACP (n-C12:0ACP) + 2 H+ + Malonyl-[acyl-carrier protein] + NADPH -> Acyl carrier protein + CO2 + H2O + NADP+ + Cis-tetradec-7-enoyl-[acyl-carrier protein] (n-C14:1)  (cytosol)

2. B-ketoacyl synthetase (octadecanoate), EC 2.3.1.41
   Acetyl-CoA + 23 H+ + 8 Malonyl CoA + 16 NADPH -> 8 CO2 + 9 CoA + 7 H2O + 16 NADP+ + Octadecanoate (n-C18:0)  (cytosol)
   Genes: k141_65_40

3. B-ketoacyl synthetase (n-C18:1)
   Acetyl-CoA + 22 H+ + 8 Malonyl CoA + 15 NADPH -> 8 CO2 + 9 CoA + 7 H2O + 15 NADP+ + Octadecenoate (n-C18:1)  (cytosol)
   Genes: k141_65_40

4. B-ketoacyl synthetase (n-C16:1)
   Acetyl-CoA + 19 H+ + 7 Malonyl CoA + 13 NADPH -> 7 CO2 + 8 CoA + 6 H2O + Hexadecenoate (n-C16:1) + 13 NADP+  (cytosol)
   Genes: k141_65_40